A KEGG organism pathway
Organism: Thiothrix subterranea (Prokaryotes > Bacteria > other Gammaproteobacteria > Thiothrix) (part 4 of 7)
Genes are placed on KEGG's reference pathway by orthology. The organism may not use every step.

## Reaction sequence 48
(1) Phosphatidylethanolamine <=> Phosphatidyl-N-methylethanolamine. S-Adenosyl-L-methionine + Phosphatidylethanolamine <=> S-Adenosyl-L-homocysteine + Phosphatidyl-N-methylethanolamine (R02056, EC 2.1.1.17). Catalysed by phosphatidylethanolamine/phosphatidyl-N-methylethanolamine N-methyltransferase: HMY34_16045.
(2) Phosphatidyl-N-methylethanolamine <=> Phosphatidyl-N-dimethylethanolamine. S-Adenosyl-L-methionine + Phosphatidyl-N-methylethanolamine <=> S-Adenosyl-L-homocysteine + Phosphatidyl-N-dimethylethanolamine (R03424, EC 2.1.1.71). Catalysed by phosphatidylethanolamine/phosphatidyl-N-methylethanolamine N-methyltransferase: HMY34_16045.
(3) Phosphatidyl-N-dimethylethanolamine <=> Phosphatidylcholine. S-Adenosyl-L-methionine + Phosphatidyl-N-dimethylethanolamine <=> S-Adenosyl-L-homocysteine + Phosphatidylcholine (R01320, EC 2.1.1.71). Catalysed by phosphatidylethanolamine/phosphatidyl-N-methylethanolamine N-methyltransferase: HMY34_16045.

## Reaction sequence 49
(1) Phosphatidate <=> CDP-diacylglycerol. CTP + Phosphatidate <=> Diphosphate + CDP-diacylglycerol (R01799, EC 2.7.7.41). Catalysed by phosphatidate cytidylyltransferase: HMY34_16000.
(2) CDP-diacylglycerol <=> Phosphatidylserine. CDP-diacylglycerol + L-Serine <=> CMP + Phosphatidylserine (R01800, EC 2.7.8.8). Catalysed by CDP-diacylglycerol---serine O-phosphatidyltransferase: pssA (HMY34_15340).
(3) Phosphatidylserine <=> Phosphatidylethanolamine. Phosphatidylserine <=> Phosphatidylethanolamine + CO2 (R02055, EC 4.1.1.65). Catalysed by phosphatidylserine decarboxylase: psd (HMY34_16635).

## Reaction sequence 50
(1) Carbamoyl phosphate + L-Ornithine <=> L-Citrulline. Carbamoyl phosphate + L-Ornithine <=> Orthophosphate + L-Citrulline (R01398, EC 2.1.3.3). Catalysed by ornithine carbamoyltransferase: argF (HMY34_14010).
(2) L-Citrulline + L-Aspartate <=> N-(L-Arginino)succinate. ATP + L-Citrulline + L-Aspartate <=> AMP + Diphosphate + N-(L-Arginino)succinate (R01954, EC 6.3.4.5). Catalysed by argininosuccinate synthase: HMY34_15520.
(3) N-(L-Arginino)succinate <=> L-Arginine + Fumarate. N-(L-Arginino)succinate <=> Fumarate + L-Arginine (R01086, EC 4.3.2.1). Catalysed by argininosuccinate lyase: argH (HMY34_13555).

## Reaction sequence 51
(1) UDP-N-acetyl-alpha-D-glucosamine <=> UDP-2-acetamido-4-dehydro-2,6-dideoxyglucose. UDP-N-acetyl-alpha-D-glucosamine <=> UDP-2-acetamido-4-dehydro-2,6-dideoxyglucose + H2O (R10266, EC 4.2.1.135). Catalysed by UDP-N-acetylglucosamine 4,6-dehydratase: HMY34_14655.
(2) UDP-2-acetamido-4-dehydro-2,6-dideoxyglucose <=> UDP-2-acetamido-2,6-dideoxy-alpha-D-glucose. UDP-2-acetamido-4-dehydro-2,6-dideoxyglucose + NADPH + H+ <=> UDP-2-acetamido-2,6-dideoxy-alpha-D-glucose + NADP+ (R12556, EC 1.1.1.426). Catalysed by UDP-N-acetyl-alpha-D-quinovosamine dehydrogenase: HMY34_14775. Alternatively: UDP-2-acetamido-4-dehydro-2,6-dideoxyglucose + NADH + H+ <=> UDP-2-acetamido-2,6-dideoxy-alpha-D-glucose + NAD+ (R12760, EC 1.1.1.426). Catalysed by UDP-N-acetyl-alpha-D-quinovosamine dehydrogenase: HMY34_14775.

## Reaction sequence 52
(1) L-Glutamate <=> gamma-L-Glutamyl-L-cysteine. ATP + L-Glutamate + L-Cysteine <=> ADP + Orthophosphate + gamma-L-Glutamyl-L-cysteine (R00894, EC 6.3.2.2). Catalysed by glutamate---cysteine ligase: HMY34_11070.
(2) gamma-L-Glutamyl-L-cysteine <=> Glutathione. ATP + gamma-L-Glutamyl-L-cysteine + Glycine <=> ADP + Orthophosphate + Glutathione (R00497, EC 6.3.2.3). Catalysed by glutathione synthase: gshB (HMY34_10500).

## Reaction sequence 53
(1) Acetyl-CoA <=> Acetyl phosphate. Acetyl-CoA + Orthophosphate <=> CoA + Acetyl phosphate (R00230, EC 2.3.1.8). Catalysed by phosphate acetyltransferase: pta (HMY34_01160).
(2) Acetyl phosphate <=> Acetate. ATP + Acetate <=> ADP + Acetyl phosphate (R00315, EC 2.7.2.1). Catalysed by acetate kinase: HMY34_01155.

## Reaction sequence 54
(1) UDP-glucose <=> UDP-glucuronate. UDP-glucose + H2O + 2 NAD+ <=> UDP-glucuronate + 2 NADH + 2 H+ (R00286, EC 1.1.1.22). Catalysed by UDPglucose 6-dehydrogenase: HMY34_06780.
(2) UDP-glucuronate <=> UDP-D-galacturonate (R01385, EC 5.1.3.6). Catalysed by UDP-glucuronate 4-epimerase: HMY34_09015.

## Reaction sequence 55 (genes listed for only part of it)
(1) Palmitoyl-CoA <=> trans-Hexadec-2-enoyl-CoA. Palmitoyl-CoA + FAD <=> trans-Hexadec-2-enoyl-CoA + FADH2 (R01279, EC 1.3.99.-). Catalysed by acyl-CoA dehydrogenase: HMY34_03125.
(2) trans-Hexadec-2-enoyl-CoA <=> (S)-3-Hydroxyhexadecanoyl-CoA. Reaction R04738. No gene is listed for this step.
(3) (S)-3-Hydroxyhexadecanoyl-CoA <=> 3-Oxopalmitoyl-CoA. (S)-3-Hydroxyhexadecanoyl-CoA + NAD+ <=> 3-Oxopalmitoyl-CoA + NADH + H+ (R04737, EC 1.1.1.35). Catalysed by 3-hydroxyacyl-CoA dehydrogenase: HMY34_07220.
(4) 3-Oxopalmitoyl-CoA <=> Tetradecanoyl-CoA + Acetyl-CoA. Tetradecanoyl-CoA + Acetyl-CoA <=> CoA + 3-Oxopalmitoyl-CoA (R03991, EC 2.3.1.16). Catalysed by acetyl-CoA acyltransferase: HMY34_07215.
(5) Tetradecanoyl-CoA <=> trans-Tetradec-2-enoyl-CoA. Tetradecanoyl-CoA + FAD <=> trans-Tetradec-2-enoyl-CoA + FADH2 (R03990, EC 1.3.99.-). Catalysed by acyl-CoA dehydrogenase: HMY34_03125.
(6) trans-Tetradec-2-enoyl-CoA <=> (S)-3-Hydroxytetradecanoyl-CoA. Reaction R04740. No gene is listed for this step.
(7) (S)-3-Hydroxytetradecanoyl-CoA <=> 3-Oxotetradecanoyl-CoA. (S)-3-Hydroxytetradecanoyl-CoA + NAD+ <=> 3-Oxotetradecanoyl-CoA + NADH (R04739, EC 1.1.1.35). Catalysed by 3-hydroxyacyl-CoA dehydrogenase: HMY34_07220.
(8) 3-Oxotetradecanoyl-CoA <=> Lauroyl-CoA + Acetyl-CoA. Lauroyl-CoA + Acetyl-CoA <=> CoA + 3-Oxotetradecanoyl-CoA (R03858, EC 2.3.1.16). Catalysed by acetyl-CoA acyltransferase: HMY34_07215.
(9) Lauroyl-CoA <=> 2-trans-Dodecenoyl-CoA. Lauroyl-CoA + FAD <=> 2-trans-Dodecenoyl-CoA + FADH2 (R03857, EC 1.3.99.-). Catalysed by acyl-CoA dehydrogenase: HMY34_03125.
(10) 2-trans-Dodecenoyl-CoA <=> (S)-3-Hydroxydodecanoyl-CoA. Reaction R04170. No gene is listed for this step.
(11) (S)-3-Hydroxydodecanoyl-CoA <=> 3-Oxododecanoyl-CoA. (S)-3-Hydroxydodecanoyl-CoA + NAD+ <=> 3-Oxododecanoyl-CoA + NADH + H+ (R04741, EC 1.1.1.35). Catalysed by 3-hydroxyacyl-CoA dehydrogenase: HMY34_07220.
(12) 3-Oxododecanoyl-CoA <=> Decanoyl-CoA + Acetyl-CoA. Decanoyl-CoA + Acetyl-CoA <=> CoA + 3-Oxododecanoyl-CoA (R04742, EC 2.3.1.16). Catalysed by acetyl-CoA acyltransferase: HMY34_07215.
(13) Decanoyl-CoA <=> trans-Dec-2-enoyl-CoA. Decanoyl-CoA + FAD <=> trans-Dec-2-enoyl-CoA + FADH2 (R04754, EC 1.3.99.-). Catalysed by acyl-CoA dehydrogenase: HMY34_03125.
(14) trans-Dec-2-enoyl-CoA <=> (S)-Hydroxydecanoyl-CoA. Reaction R04744. No gene is listed for this step.
(15) (S)-Hydroxydecanoyl-CoA <=> 3-Oxodecanoyl-CoA. (S)-Hydroxydecanoyl-CoA + NAD+ <=> 3-Oxodecanoyl-CoA + NADH + H+ (R04743, EC 1.1.1.35). Catalysed by 3-hydroxyacyl-CoA dehydrogenase: HMY34_07220.
(16) 3-Oxodecanoyl-CoA <=> Octanoyl-CoA + Acetyl-CoA. Octanoyl-CoA + Acetyl-CoA <=> CoA + 3-Oxodecanoyl-CoA (R03778, EC 2.3.1.16). Catalysed by acetyl-CoA acyltransferase: HMY34_07215.
(17) Octanoyl-CoA <=> trans-Oct-2-enoyl-CoA. Octanoyl-CoA + FAD <=> trans-Oct-2-enoyl-CoA + FADH2 (R03777, EC 1.3.99.-). Catalysed by acyl-CoA dehydrogenase: HMY34_03125.
(18) trans-Oct-2-enoyl-CoA <=> (S)-3-Hydroxyoctanoyl-CoA. Reaction R04746. No gene is listed for this step.
(19) (S)-3-Hydroxyoctanoyl-CoA <=> 3-Oxooctanoyl-CoA. (S)-3-Hydroxyoctanoyl-CoA + NAD+ <=> 3-Oxooctanoyl-CoA + NADH + H+ (R04745, EC 1.1.1.35). Catalysed by 3-hydroxyacyl-CoA dehydrogenase: HMY34_07220.
(20) 3-Oxooctanoyl-CoA <=> Hexanoyl-CoA + Acetyl-CoA. Hexanoyl-CoA + Acetyl-CoA <=> CoA + 3-Oxooctanoyl-CoA (R04747, EC 2.3.1.16). Catalysed by acetyl-CoA acyltransferase: HMY34_07215.
(21) Hexanoyl-CoA <=> trans-Hex-2-enoyl-CoA. Hexanoyl-CoA + FAD <=> trans-Hex-2-enoyl-CoA + FADH2 (R04751, EC 1.3.99.-). Catalysed by acyl-CoA dehydrogenase: HMY34_03125.
(22) trans-Hex-2-enoyl-CoA <=> (S)-Hydroxyhexanoyl-CoA. Reaction R04749. No gene is listed for this step.
(23) (S)-Hydroxyhexanoyl-CoA <=> 3-Oxohexanoyl-CoA. (S)-Hydroxyhexanoyl-CoA + NAD+ <=> 3-Oxohexanoyl-CoA + NADH + H+ (R04748, EC 1.1.1.35). Catalysed by 3-hydroxyacyl-CoA dehydrogenase: HMY34_07220.
(24) 3-Oxohexanoyl-CoA <=> Butanoyl-CoA + Acetyl-CoA. Acetyl-CoA + Butanoyl-CoA <=> CoA + 3-Oxohexanoyl-CoA (R01177, EC 2.3.1.16, 2.3.1.9). Catalysed by acetyl-CoA C-acetyltransferase: HMY34_06120; acetyl-CoA acyltransferase: HMY34_07215.
(25) Butanoyl-CoA <=> Crotonoyl-CoA. Butanoyl-CoA + FAD <=> FADH2 + Crotonoyl-CoA (R01175, EC 1.3.99.-). Catalysed by acyl-CoA dehydrogenase: HMY34_03125.
(26) Crotonoyl-CoA <=> (S)-3-Hydroxybutanoyl-CoA. Reaction R03026. No gene is listed for this step.
(27) (S)-3-Hydroxybutanoyl-CoA <=> Acetoacetyl-CoA. (S)-3-Hydroxybutanoyl-CoA + NAD+ <=> Acetoacetyl-CoA + NADH + H+ (R01975, EC 1.1.1.35). Catalysed by 3-hydroxyacyl-CoA dehydrogenase: HMY34_07220.
(28) Acetoacetyl-CoA <=> Acetyl-CoA. 2 Acetyl-CoA <=> CoA + Acetoacetyl-CoA (R00238, EC 2.3.1.16, 2.3.1.9). Catalysed by acetyl-CoA C-acetyltransferase: HMY34_06120; acetyl-CoA acyltransferase: HMY34_07215.

## Reaction sequence 56 (genes listed for only part of it)
(1) Acetyl-CoA <=> Pyruvate. Reaction R01196 or R10866. No gene is listed for this step.
(2) Pyruvate <=> Phosphoenolpyruvate. ATP + Pyruvate + H2O <=> AMP + Phosphoenolpyruvate + Orthophosphate (R00199, EC 2.7.9.2). Catalysed by pyruvate, water dikinase: ppsA (HMY34_15315).
(3) Phosphoenolpyruvate <=> Oxaloacetate. Orthophosphate + Oxaloacetate <=> H2O + Phosphoenolpyruvate + CO2 (R00345, EC 4.1.1.31). Catalysed by phosphoenolpyruvate carboxylase: ppc (HMY34_06240).
- Alternative to steps 2-3: Pyruvate <=> Oxaloacetate. ATP + Pyruvate + HCO3- <=> ADP + Orthophosphate + Oxaloacetate (R00344, EC 6.4.1.1). Catalysed by pyruvate carboxylase: HMY34_19325.
(4) Oxaloacetate <=> (S)-Malate. Reaction R00342. No gene is listed for this step.
(5) (S)-Malate <=> Fumarate. Reaction R01082 (HMY34_00980), as in step 9 of reaction sequence 6.
(6) Fumarate <=> Succinate. Reaction R02164 (HMY34_01090, HMY34_01095, sdhC, sdhD), as in step 8 of reaction sequence 6.
(7) Succinate <=> Succinyl-CoA. Reaction R00405 (sucD, sucC), as in step 7 of reaction sequence 6.
(8) Succinyl-CoA <=> 2-Oxoglutarate. Reaction R01197. No gene is listed for this step.
(9) 2-Oxoglutarate <=> Isocitrate. Reaction R00267 (HMY34_15925, icd), as in step 3 of reaction sequence 6.
(10) Isocitrate <=> cis-Aconitate. Reaction R01900 (acnB), as in step 2 of reaction sequence 6.
(11) cis-Aconitate <=> Citrate. Reaction R01325 (acnB), as in step 2 of reaction sequence 6.
(12) Citrate <=> (3S)-Citryl-CoA. Reaction R01322. No gene is listed for this step.
(13) (3S)-Citryl-CoA <=> Oxaloacetate + Acetyl-CoA. Reaction R00354. No gene is listed for this step.

## Reaction sequence 57 (genes listed for only part of it)
(1) L-Methionine <=> S-Adenosyl-L-methionine. Orthophosphate + Diphosphate + S-Adenosyl-L-methionine <=> ATP + L-Methionine + H2O (R00177, EC 2.5.1.6). Catalysed by S-adenosylmethionine synthetase: HMY34_11310.
(2) S-Adenosyl-L-methionine <=> S-Adenosylmethioninamine. S-Adenosyl-L-methionine + H+ <=> S-Adenosylmethioninamine + CO2 (R00178, EC 4.1.1.50). Catalysed by S-adenosylmethionine decarboxylase: speD (HMY34_10515).
(3) S-Adenosylmethioninamine <=> 5'-Methylthioadenosine. S-Adenosylmethioninamine + Putrescine <=> 5'-Methylthioadenosine + Spermidine (R01920, EC 2.5.1.16). Catalysed by spermidine synthase: speE (HMY34_09790).
(4) 5'-Methylthioadenosine <=> 5-Methylthio-D-ribose. Reaction R01401. No gene is listed for this step.
(5) 5-Methylthio-D-ribose <=> S-Methyl-5-thio-D-ribose 1-phosphate. Reaction R04143. No gene is listed for this step.
- Alternative to steps 4-5: 5'-Methylthioadenosine <=> S-Methyl-5-thio-D-ribose 1-phosphate. 5'-Methylthioadenosine + Orthophosphate <=> Adenine + S-Methyl-5-thio-D-ribose 1-phosphate (R01402, EC 2.4.2.28). Catalysed by purine-nucleoside/S-methyl-5'-thioadenosine phosphorylase / adenosine deaminase: pgeF.
(6) S-Methyl-5-thio-D-ribose 1-phosphate <=> S-Methyl-5-thio-D-ribulose 1-phosphate (R04420, EC 5.3.1.23). Catalysed by methylthioribose-1-phosphate isomerase: mtnA (HMY34_16550).
(7) S-Methyl-5-thio-D-ribulose 1-phosphate <=> 2,3-Diketo-5-methylthiopentyl-1-phosphate. S-Methyl-5-thio-D-ribulose 1-phosphate <=> 2,3-Diketo-5-methylthiopentyl-1-phosphate + H2O (R07392, EC 4.2.1.109). Catalysed by methylthioribulose-1-phosphate dehydratase: HMY34_10425.
(8) 2,3-Diketo-5-methylthiopentyl-1-phosphate <=> 2-Hydroxy-3-keto-5-methylthiopentenyl-1-phosphate. Reaction R07393. No gene is listed for this step.
(9) 2-Hydroxy-3-keto-5-methylthiopentenyl-1-phosphate <=> 1,2-Dihydroxy-5-(methylthio)pent-1-en-3-one. Reaction R07394. No gene is listed for this step.
- Alternative to steps 8-9: 2,3-Diketo-5-methylthiopentyl-1-phosphate <=> 1,2-Dihydroxy-5-(methylthio)pent-1-en-3-one. 2,3-Diketo-5-methylthiopentyl-1-phosphate + H2O <=> 1,2-Dihydroxy-5-(methylthio)pent-1-en-3-one + Orthophosphate (R07395, EC 3.1.3.77). Catalysed by enolase-phosphatase E1: mtnC (HMY34_10435).
(10) 1,2-Dihydroxy-5-(methylthio)pent-1-en-3-one <=> 4-Methylthio-2-oxobutanoic acid. 1,2-Dihydroxy-5-(methylthio)pent-1-en-3-one + Oxygen <=> 4-Methylthio-2-oxobutanoic acid + Formate (R07364, EC 1.13.11.54). Catalysed by 1,2-dihydroxy-3-keto-5-methylthiopentene dioxygenase: HMY34_10430.
(11) 4-Methylthio-2-oxobutanoic acid => L-Methionine. Reaction R07396 or R12507. No gene is listed for this step.

## Reaction sequence 58 (genes listed for only part of it)
(1) D-Glyceraldehyde 3-phosphate + Pyruvate <=> 1-Deoxy-D-xylulose 5-phosphate. Pyruvate + D-Glyceraldehyde 3-phosphate <=> 1-Deoxy-D-xylulose 5-phosphate + CO2 (R05636, EC 2.2.1.7). Catalysed by 1-deoxy-D-xylulose-5-phosphate synthase: dxs (HMY34_06495).
(2) 1-Deoxy-D-xylulose 5-phosphate <=> 2-C-Methyl-D-erythritol 4-phosphate. Reaction R05688. No gene is listed for this step.
(3) 2-C-Methyl-D-erythritol 4-phosphate <=> 4-(Cytidine 5'-diphospho)-2-C-methyl-D-erythritol. 2-C-Methyl-D-erythritol 4-phosphate + CTP <=> 4-(Cytidine 5'-diphospho)-2-C-methyl-D-erythritol + Diphosphate (R05633, EC 2.7.7.60). Catalysed by 2-C-methyl-D-erythritol 4-phosphate cytidylyltransferase: ispD (HMY34_01745).
(4) 4-(Cytidine 5'-diphospho)-2-C-methyl-D-erythritol <=> 2-Phospho-4-(cytidine 5'-diphospho)-2-C-methyl-D-erythritol. 4-(Cytidine 5'-diphospho)-2-C-methyl-D-erythritol + ATP <=> 2-Phospho-4-(cytidine 5'-diphospho)-2-C-methyl-D-erythritol + ADP (R05634, EC 2.7.1.148). Catalysed by 4-diphosphocytidyl-2-C-methyl-D-erythritol kinase: ispE (HMY34_15850).
(5) 2-Phospho-4-(cytidine 5'-diphospho)-2-C-methyl-D-erythritol <=> 2-C-Methyl-D-erythritol 2,4-cyclodiphosphate. 2-Phospho-4-(cytidine 5'-diphospho)-2-C-methyl-D-erythritol <=> 2-C-Methyl-D-erythritol 2,4-cyclodiphosphate + CMP (R05637, EC 4.6.1.12). Catalysed by 2-C-methyl-D-erythritol 2,4-cyclodiphosphate synthase: ispF (HMY34_19140).
(6) 2-C-Methyl-D-erythritol 2,4-cyclodiphosphate <=> 1-Hydroxy-2-methyl-2-butenyl 4-diphosphate. 2-C-Methyl-D-erythritol 2,4-cyclodiphosphate + 2 Reduced ferredoxin <=> 1-Hydroxy-2-methyl-2-butenyl 4-diphosphate + H2O + 2 Oxidized ferredoxin (R08689, EC 1.17.7.1). Catalysed by (E)-4-hydroxy-3-methylbut-2-enyl-diphosphate synthase: ispG (HMY34_04530). Alternatively: 1-Hydroxy-2-methyl-2-butenyl 4-diphosphate + H2O + Oxidized flavodoxin <=> 2-C-Methyl-D-erythritol 2,4-cyclodiphosphate + Reduced flavodoxin (R10859, EC 1.17.7.3). Catalysed by (E)-4-hydroxy-3-methylbut-2-enyl-diphosphate synthase: ispG.
(7) 1-Hydroxy-2-methyl-2-butenyl 4-diphosphate <=> Isopentenyl diphosphate. 1-Hydroxy-2-methyl-2-butenyl 4-diphosphate + 2 Reduced ferredoxin + 2 H+ <=> Isopentenyl diphosphate + 2 Oxidized ferredoxin + H2O (R05884, EC 1.17.7.4). Catalysed by 4-hydroxy-3-methylbut-2-en-1-yl diphosphate reductase: ispH (HMY34_09355).
(8) Isopentenyl diphosphate <=> Dimethylallyl diphosphate (R01123, EC 5.3.3.2). Catalysed by isopentenyl-diphosphate Delta-isomerase: idi (HMY34_07305).

## Reaction sequence 59 (genes listed for only part of it)
(1) D-Ribulose 1,5-bisphosphate <=> 2-Phosphoglycolate + 3-Phospho-D-glycerate. D-Ribulose 1,5-bisphosphate + Oxygen <=> 3-Phospho-D-glycerate + 2-Phosphoglycolate (R03140, EC 4.1.1.39). Catalysed by ribulose-bisphosphate carboxylase large chain: HMY34_00040, HMY34_12640, HMY34_16465; ribulose-bisphosphate carboxylase small chain: HMY34_12635, HMY34_16460.
(2) 2-Phosphoglycolate <=> Glycolate. 2-Phosphoglycolate + H2O <=> Glycolate + Orthophosphate (R01334, EC 3.1.3.18). Catalysed by phosphoglycolate phosphatase: HMY34_02600, HMY34_17190.
(3) Glycolate + Oxygen <=> Glyoxylate + Hydrogen peroxide (R00475, EC 1.1.3.15). Catalysed by glycolate dehydrogenase FAD-linked subunit: HMY34_01730; glycolate dehydrogenase FAD-binding subunit: glcE (HMY34_01735); glycolate dehydrogenase iron-sulfur subunit: glcF (HMY34_01740).
(4) Hydrogen peroxide => Oxygen. 2 Hydrogen peroxide <=> Oxygen + 2 H2O (R00009, EC 1.11.1.6). Catalysed by catalase: HMY34_05640.
(5) From the product of step 3: Glyoxylate + L-Glutamate <=> 2-Oxoglutarate + Glycine. Glycine + 2-Oxoglutarate <=> Glyoxylate + L-Glutamate (R00372, EC 2.6.1.44). Catalysed by alanine-glyoxylate transaminase / serine-glyoxylate transaminase / serine-pyruvate transaminase: HMY34_00940, HMY34_08125.
- Alternative to step 5: Glyoxylate <=> Glycine. L-Alanine + Glyoxylate <=> Pyruvate + Glycine (R00369, EC 2.6.1.44). Catalysed by alanine-glyoxylate transaminase / serine-glyoxylate transaminase / serine-pyruvate transaminase: HMY34_00940, HMY34_08125.
(6) Glycine <=> L-Serine. 5,10-Methylenetetrahydrofolate + Glycine + H2O <=> Tetrahydrofolate + L-Serine (R00945, EC 2.1.2.1). Catalysed by glycine hydroxymethyltransferase: HMY34_18685.
(7) L-Serine + Glyoxylate <=> Hydroxypyruvate + Glycine (R00588, EC 2.6.1.45). Catalysed by alanine-glyoxylate transaminase / serine-glyoxylate transaminase / serine-pyruvate transaminase: HMY34_00940, HMY34_08125.
(8) Hydroxypyruvate <=> D-Glycerate. Reaction R01388 or R01392. No gene is listed for this step.
(9) D-Glycerate <=> 3-Phospho-D-glycerate. Reaction R01514. No gene is listed for this step.
(10) From the product of step 7: Glycine <=> Ammonia. Reaction R01221 (gcvP, lpdA, gcvT, gcvH), as in step 4 of reaction sequence 37.

## Reaction sequence 60 (genes listed for only part of it)
(1) Chorismate <=> 4-Hydroxybenzoate. Reaction R01302. No gene is listed for this step.
(2) 4-Hydroxybenzoate + all-trans-Polyprenyl diphosphate <=> 4-Hydroxy-3-polyprenylbenzoate. Reaction R05000. No gene is listed for this step.
(3) 4-Hydroxy-3-polyprenylbenzoate <=> 2-Polyprenylphenol. 2-Polyprenylphenol + CO2 <=> 4-Hydroxy-3-polyprenylbenzoate (R04985, EC 4.1.1.98). Catalysed by 4-hydroxy-3-polyprenylbenzoate decarboxylase: ubiD (HMY34_09640); flavin prenyltransferase: HMY34_04975.
(4) 2-Polyprenylphenol <=> 2-Polyprenyl-6-hydroxyphenol. 2-Polyprenylphenol + NADPH + H+ + Oxygen <=> 2-Polyprenyl-6-hydroxyphenol + NADP+ + H2O (R08768, EC 1.14.13.240). Catalysed by 2-polyprenylphenol 6-hydroxylase: HMY34_03875.
(5) 2-Polyprenyl-6-hydroxyphenol <=> 2-Polyprenyl-6-methoxyphenol. 2-Polyprenyl-6-hydroxyphenol + S-Adenosyl-L-methionine <=> 2-Polyprenyl-6-methoxyphenol + S-Adenosyl-L-homocysteine (R08769, EC 2.1.1.222). Catalysed by 2-polyprenyl-6-hydroxyphenyl methylase / 3-demethylubiquinone-9 3-methyltransferase: ubiG (HMY34_16540).
(6) 2-Polyprenyl-6-methoxyphenol <=> 2-Methoxy-6-all-trans-polyprenyl-1,4-benzoquinol. 2-Polyprenyl-6-methoxyphenol + Oxygen <=> 2-Methoxy-6-all-trans-polyprenyl-1,4-benzoquinol + H2O (R12658, EC 1.14.13.-). Catalysed by 2-octaprenyl-6-methoxyphenol hydroxylase: ubiH (HMY34_18210).
(7) 2-Methoxy-6-all-trans-polyprenyl-1,4-benzoquinol <=> 5-Methoxy-2-methyl-3-(all-trans-polyprenyl)benzene-1,4-diol. S-Adenosyl-L-methionine + 2-Methoxy-6-all-trans-polyprenyl-1,4-benzoquinol <=> S-Adenosyl-L-homocysteine + 5-Methoxy-2-methyl-3-(all-trans-polyprenyl)benzene-1,4-diol (R09737, EC 2.1.1.201). Catalysed by demethylmenaquinone methyltransferase / 2-methoxy-6-polyprenyl-1,4-benzoquinol methylase: ubiE (HMY34_14405).
(8) 5-Methoxy-2-methyl-3-(all-trans-polyprenyl)benzene-1,4-diol <=> 3-Demethylubiquinol. 5-Methoxy-2-methyl-3-(all-trans-polyprenyl)benzene-1,4-diol + Reduced acceptor + Oxygen <=> 3-Demethylubiquinol + Acceptor + H2O (R12067, EC 1.14.99.60). Catalysed by 3-demethoxyubiquinol 3-hydroxylase: HMY34_03255, coq7 (HMY34_11955).
(9) 3-Demethylubiquinol <=> Ubiquinol. S-Adenosyl-L-methionine + 3-Demethylubiquinol <=> S-Adenosyl-L-homocysteine + Ubiquinol (R12657, EC 2.1.1.64). Catalysed by 2-polyprenyl-6-hydroxyphenyl methylase / 3-demethylubiquinone-9 3-methyltransferase: ubiG.

## Reaction sequence 61 (genes listed for only part of it)
(1) L-Aspartate <=> 4-Phospho-L-aspartate. Reaction R00480 (HMY34_02555), as in step 1 of reaction sequence 11.
(2) 4-Phospho-L-aspartate <=> L-Aspartate 4-semialdehyde. Reaction R02291 (HMY34_03895, asd), as in step 2 of reaction sequence 11.
(3) L-Aspartate 4-semialdehyde <=> L-Homoserine. Reaction R01773 (HMY34_16895), as in step 3 of reaction sequence 23. Alternatively: Reaction R01775 (HMY34_16895), as in step 3 of reaction sequence 23.
(4) L-Homoserine <=> O-Succinyl-L-homoserine. Succinyl-CoA + L-Homoserine <=> CoA + O-Succinyl-L-homoserine (R01777, EC 2.3.1.46). Catalysed by homoserine O-succinyltransferase/O-acetyltransferase: HMY34_19075.
(5) O-Succinyl-L-homoserine <=> L-Cystathionine. Reaction R03260. No gene is listed for this step.
(6) From the product of step 3: L-Homoserine <=> O-Phospho-L-homoserine. Reaction R01771 (HMY34_05515), as in step 4 of reaction sequence 23.
(7) O-Phospho-L-homoserine <=> L-Cystathionine. Reaction R13363. No gene is listed for this step.
(8) L-Cystathionine <=> L-Homocysteine. Reaction R01286. No gene is listed for this step.
(9) L-Homocysteine <=> L-Methionine. 5-Methyltetrahydrofolate + L-Homocysteine <=> Tetrahydrofolate + L-Methionine (R00946, EC 2.1.1.13). Catalysed by 5-methyltetrahydrofolate--homocysteine methyltransferase: metH (HMY34_00025).

## Reaction sequence 62
(1) L-Glutamine <=> Carbamoyl phosphate. 2 ATP + L-Glutamine + HCO3- + H2O <=> 2 ADP + Orthophosphate + L-Glutamate + Carbamoyl phosphate (R00575, EC 6.3.5.5). Catalysed by carbamoyl-phosphate synthase large subunit: carB (HMY34_16080); carbamoyl-phosphate synthase small subunit: carA (HMY34_16075).
(2) Carbamoyl phosphate <=> N-Carbamoyl-L-aspartate. Carbamoyl phosphate + L-Aspartate <=> Orthophosphate + N-Carbamoyl-L-aspartate (R01397, EC 2.1.3.2). Catalysed by aspartate carbamoyltransferase catalytic subunit: HMY34_09280.
(3) N-Carbamoyl-L-aspartate <=> (S)-Dihydroorotate. (S)-Dihydroorotate + H2O <=> N-Carbamoyl-L-aspartate (R01993, EC 3.5.2.3). Catalysed by dihydroorotase: HMY34_09275, HMY34_15785.
(4) (S)-Dihydroorotate <=> Orotate. (S)-Dihydroorotate + Quinone <=> Orotate + Hydroquinone (R01868, EC 1.3.5.2). Catalysed by dihydroorotate dehydrogenase: HMY34_17405.
(5) Orotate + 5-Phospho-alpha-D-ribose 1-diphosphate <=> Orotidine 5'-phosphate. Orotidine 5'-phosphate + Diphosphate <=> Orotate + 5-Phospho-alpha-D-ribose 1-diphosphate (R01870, EC 2.4.2.10). Catalysed by orotate phosphoribosyltransferase: pyrE (HMY34_16630).
(6) Orotidine 5'-phosphate <=> UMP. Orotidine 5'-phosphate <=> UMP + CO2 (R00965, EC 4.1.1.23). Catalysed by orotidine-5'-phosphate decarboxylase: pyrF (HMY34_18995).

## Reaction sequence 63 (genes listed for only part of it)
(1) Acetyl-CoA + Oxaloacetate <=> Citrate. Reaction R00351 (HMY34_02315, prpC), as in step 1 of reaction sequence 6.
(2) Citrate <=> cis-Aconitate. Reaction R01325 (acnB), as in step 2 of reaction sequence 6.
(3) cis-Aconitate <=> Isocitrate. Reaction R01900 (acnB), as in step 2 of reaction sequence 6.
(4) Isocitrate <=> Glyoxylate. Isocitrate <=> Succinate + Glyoxylate (R00479, EC 4.1.3.1). Catalysed by isocitrate/methylisocitrate lyase: aceA.
(5) Acetyl-CoA + Glyoxylate <=> (S)-Malate. (S)-Malate + CoA <=> Acetyl-CoA + H2O + Glyoxylate (R00472, EC 2.3.3.9). Catalysed by malate synthase: HMY34_07650.
(6) (S)-Malate <=> Oxaloacetate. Reaction R00342. No gene is listed for this step.

## Reaction sequence 64 (genes listed for only part of it)
(1) D-Erythrose 4-phosphate <=> 4-Phospho-D-erythronate. Reaction R01825. No gene is listed for this step.
(2) 4-Phospho-D-erythronate <=> 2-Oxo-3-hydroxy-4-phosphobutanoate. Reaction R04210. No gene is listed for this step.
(3) 2-Oxo-3-hydroxy-4-phosphobutanoate <=> O-Phospho-4-hydroxy-L-threonine. O-Phospho-4-hydroxy-L-threonine + 2-Oxoglutarate <=> 2-Oxo-3-hydroxy-4-phosphobutanoate + L-Glutamate (R05085, EC 2.6.1.52). Catalysed by phosphoserine aminotransferase: serC (HMY34_16500).
(4) O-Phospho-4-hydroxy-L-threonine <=> 2-Amino-3-oxo-4-phosphonooxybutyrate. O-Phospho-4-hydroxy-L-threonine + NAD+ <=> 2-Amino-3-oxo-4-phosphonooxybutyrate + NADH + H+ (R05681, EC 1.1.1.262). Catalysed by 4-hydroxythreonine-4-phosphate dehydrogenase: pdxA (HMY34_19210).
(5) 2-Amino-3-oxo-4-phosphonooxybutyrate <=> 3-Amino-2-oxopropyl phosphate. 2-Amino-3-oxo-4-phosphonooxybutyrate <=> 3-Amino-2-oxopropyl phosphate + CO2 (R07406, EC 1.1.1.262). Catalysed by 4-hydroxythreonine-4-phosphate dehydrogenase: pdxA.
(6) 3-Amino-2-oxopropyl phosphate <=> Pyridoxine phosphate. 3-Amino-2-oxopropyl phosphate + 1-Deoxy-D-xylulose 5-phosphate <=> Pyridoxine phosphate + Orthophosphate + 2 H2O (R05838, EC 2.6.99.2). Catalysed by pyridoxine 5-phosphate synthase: pdxJ (HMY34_16270).
(7) Pyridoxine phosphate <=> Pyridoxal phosphate. Pyridoxine phosphate + Oxygen <=> Hydrogen peroxide + Pyridoxal phosphate (R00278, EC 1.4.3.5). Catalysed by pyridoxamine 5'-phosphate oxidase: pdxH (HMY34_11430).

## Reaction sequence 65 (genes listed for only part of it)
(1) Xanthine <=> Urate. Reaction R02103 (xdhA, xdhB), as in step 7 of reaction sequence 25.
(2) Urate <=> 5-Hydroxyisourate. Reaction R02106 or R09514. No gene is listed for this step.
(3) 5-Hydroxyisourate <=> 5-Hydroxy-2-oxo-4-ureido-2,5-dihydro-1H-imidazole-5-carboxylate. 5-Hydroxyisourate + H2O <=> 5-Hydroxy-2-oxo-4-ureido-2,5-dihydro-1H-imidazole-5-carboxylate (R06601, EC 3.5.2.17). Catalysed by 5-hydroxyisourate hydrolase: uraH (HMY34_11575).
(4) 5-Hydroxy-2-oxo-4-ureido-2,5-dihydro-1H-imidazole-5-carboxylate <=> (S)-Allantoin. 5-Hydroxy-2-oxo-4-ureido-2,5-dihydro-1H-imidazole-5-carboxylate <=> (S)-Allantoin + CO2 (R06604, EC 4.1.1.97). Catalysed by 2-oxo-4-hydroxy-4-carboxy-5-ureidoimidazoline decarboxylase: uraD (HMY34_11590).
(5) (S)-Allantoin <=> Allantoate. (S)-Allantoin + H2O <=> Allantoate (R02425, EC 3.5.2.5). Catalysed by allantoinase: puuE (HMY34_11585).
(6) Allantoate <=> Urea. Allantoate + H2O <=> (S)-Ureidoglycolate + Urea (R02422, EC 3.5.3.4). Catalysed by allantoicase: alc (HMY34_11595).

## Reaction sequence 66 (genes listed for only part of it)
(1) Sulfur-carrier protein <=> Adenylyl-[sulfur-carrier protein]. Reaction R07459. No gene is listed for this step.
(2) Adenylyl-[sulfur-carrier protein] <=> Thiocarboxy-[sulfur-carrier protein]. Reaction R07461. No gene is listed for this step.
(3) New starting compound: Glycine <=> Iminoglycine. Glycine + Oxygen <=> Iminoglycine + Hydrogen peroxide (R07463, EC 1.4.3.19). Catalysed by glycine oxidase: thiO (HMY34_08865).
(4) 1-Deoxy-D-xylulose 5-phosphate + Iminoglycine + Thiocarboxy-[sulfur-carrier protein] <=> 2-[(2R,5Z)-2-Carboxy-4-methylthiazol-5(2H)-ylidene]ethyl phosphate. Reaction R10247. No gene is listed for this step.
(5) 2-[(2R,5Z)-2-Carboxy-4-methylthiazol-5(2H)-ylidene]ethyl phosphate <=> 2-(2-Carboxy-4-methylthiazol-5-yl)ethyl phosphate. Reaction R09977. No gene is listed for this step.
(6) New starting compound: Aminoimidazole ribotide <=> 4-Amino-2-methyl-5-(phosphooxymethyl)pyrimidine. Aminoimidazole ribotide + S-Adenosyl-L-methionine <=> 4-Amino-2-methyl-5-(phosphooxymethyl)pyrimidine + 5'-Deoxyadenosine + L-Methionine + Formate + CO (R03472, EC 4.1.99.17). Catalysed by phosphomethylpyrimidine synthase: thiC (HMY34_05180).
(7) 4-Amino-2-methyl-5-(phosphooxymethyl)pyrimidine <=> 4-Amino-5-hydroxymethyl-2-methylpyrimidine diphosphate. ATP + 4-Amino-2-methyl-5-(phosphooxymethyl)pyrimidine <=> ADP + 4-Amino-5-hydroxymethyl-2-methylpyrimidine diphosphate (R04509, EC 2.7.4.7). Catalysed by hydroxymethylpyrimidine/phosphomethylpyrimidine kinase: HMY34_11255.

This pathway is Metabolic pathways - Thiothrix subterranea.
KEGG pathway tsb01100
